Saccharomyces cerevisiae S288c (matthiaskoenig/cy3sbml): Tyrosine metabolism
Organism: Saccharomyces cerevisiae S288C
5 reactions and 1 gene.
The model file names no subsystems; reactions are grouped by the subsystem or pathway that their identifiers have in BiGG, VMH, KEGG or MetaCyc, so a group may be only a fragment of its pathway.

1. R 4 Hydroxyphenylpyruvateoxygen - oxidoreductase (34HPPOR), EC 1.13.11.27
   O2 + 3-(4-Hydroxyphenyl)pyruvate => CO2 + M Homogentisate -  (cytosol)

2. R Homogentisateoxygen 1 2 - oxidoreductase-decyclizing (HGNTOR), EC 1.13.11.5
   O2 + M Homogentisate - => H+ + M 4 Maleylacetoacetate -  (cytosol)

3. R maleylacetoacetate - isomerase (MACACI), EC 5.2.1.2
   M 4 Maleylacetoacetate - => M 4 Fumarylacetoacetate -  (cytosol)

4. R - fumarylacetoacetase (FUMAC), EC 3.7.1.2
   H2O + M 4 Fumarylacetoacetate - => Fumarate + H+ + Acetoacetate  (cytosol)

5. R formaldehyde - dehydrogenase (FALDH), EC 1.1.1.284, 1.2.1.1
   Formaldehyde + Reduced glutathione + NAD+ <=> S-Formylglutathione + H+ + NADH  (cytosol)
   Genes: SFA1